Model Exported from COBRA Toolbox (emilpaulitz/PCM): Valine, leucine and isoleucine degradation
Organism: an organism or community that the file does not name
16 reactions and 46 genes.

reaction | equation | compartment | EC | gene rule | PMID
R01090: L-Leucine:2-oxoglutarate aminotransferase | alpha-Ketoglutarate, 2-Oxoglutarate + L-Leucine ⇌ Glutamate + 4-Methyl-2-oxopentanoate | chloroplast | 2.6.1.42 | LOC11434910 | -
R01214: L-Valine:2-oxoglutarate aminotransferase | alpha-Ketoglutarate, 2-Oxoglutarate + L-Valine ⇌ Glutamate + 3-Methyl-2-oxobutanoate | chloroplast | 2.6.1.42 | LOC11434910 | -
R02199: L-Isoleucine:2-oxoglutarate aminotransferase | alpha-Ketoglutarate, 2-Oxoglutarate + H+, proton + L-Isoleucine ⇌ Glutamate + (S)-3-Methyl-2-oxopentanoic acid | chloroplast | 2.6.1.42 | LOC11434910 | -
R07618: enzyme N6-(dihydrolipoyl)lysine:NAD+ oxidoreductase | NAD+ + Enzyme N6-(dihydrolipoyl)lysine ⇌ NADH + H+, proton + Enzyme N6-(lipoyl)lysine | chloroplast | 1.8.1.4 | (lcl_NC_053045.1_prot_XP_003610456.1_6634 or lcl_NC_053045.1_prot_XP_003610457.2_6635) and lcl_NC_053045.1_prot_XP_013458339.1_6041 and lcl_NC_053046.1_prot_XP_003611464.1_715 and lcl_NC_053042.1_prot_XP_003589000.1_510 | -
R00238: acetyl-CoA:acetyl-CoA C-acetyltransferase | 2 [FA0705] CoA 2:0 [Acetyl coenzyme A] + 4 H+, proton ⇌ CoA + Acetoacetyl-CoA | chloroplast | 2.3.1.16, 2.3.1.9 | lcl_NC_053044.1_prot_XP_039687629.1_91 or lcl_NC_053045.1_prot_XP_013458662.2_6751 or lcl_NC_053046.1_prot_XP_003618039.1_4696 or lcl_NC_053046.1_prot_XP_024639132.1_4695 | -
R01978: acetyl-CoA:acetoacetyl-CoA C-acetyltransferase (thioester-hydrolysing, carboxymethyl-forming) | H2O, water + [FA0705] CoA 2:0 [Acetyl coenzyme A] + Acetoacetyl-CoA → CoA + (S)-3-Hydroxy-3-methylglutaryl-CoA | chloroplast | 2.3.3.10 | Potri.003G120300 or Potri.001G111700 or Potri.003G120400 | -
R02085: (S)-3-hydroxy-3-methylglutaryl-CoA hydro-lyase (trans-3-methylglutaconyl-CoA-forming) | (S)-3-Hydroxy-3-methylglutaryl-CoA → H2O, water + 3-Methylglutaconyl-CoA | chloroplast | 4.2.1.18 | Potri.001G153300 or Potri.003G080800 | -
R03869: (S)-methylmalonate semialdehyde:NAD+ oxidoreductase | H2O, water + NAD+ + (S)-Methylmalonate semialdehyde → NADH + H+, proton + Methylmalonate | chloroplast | 1.2.1.3 | LOC11441005 | -
R04224: (S)-3-hydroxyisobutyryl-CoA hydro-lyase | H2O, water + 2-Methylprop-2-enoyl-CoA ⇌ (S)-3-Hydroxyisobutyryl-CoA | chloroplast | 4.2.1.17 | Naga_100220g12 or Naga_100034g21 or Naga_100466g3 or Naga_100113g7 or Naga_100196g7 or Naga_100268g10 or Naga_100001g38 or Naga_100006g36 or Naga_100006g32 | -
R05064: (S)-3-hydroxyisobutyryl-CoA hydrolase | H2O, water + (S)-3-Hydroxyisobutyryl-CoA → CoA + 4 H+, proton + (S)-3-Hydroxyisobutyrate | chloroplast | 3.1.2.4 | Potri.006G264200 or Potri.010G170200 or Potri.006G277300 or Potri.018G018800 or Potri.T131000 or Potri.018G004100 or Potri.T151600 or Potri.002G057700 or Potri.001G156900 or Potri.018G004200 or Potri.006G264250 or Potri.014G057400 or Potri.014G179000 or Potri.006G155700 | -
R05066: 3-hydroxy-2-methylpropanoate:NAD+ oxidoreductase | NAD+ + (S)-3-Hydroxyisobutyrate → NADH + H+, proton + (S)-Methylmalonate semialdehyde | chloroplast | 1.1.1.31 | LOC11432939 | -
R04204: (2S,3S)-3-hydroxy-2-methylbutanoyl-CoA hydro-liase | (2S,3S)-3-Hydroxy-2-methylbutanoyl-CoA ⇌ H2O, water + 2-Methylbut-2-enoyl-CoA | chloroplast | 4.2.1.17 | Naga_100220g12 or Naga_100034g21 or Naga_100466g3 or Naga_100113g7 or Naga_100196g7 or Naga_100268g10 or Naga_100001g38 or Naga_100006g36 or Naga_100006g32 | -
R01360: (S)-3-hydroxy-3-methylglutaryl-CoA acetoacetate-lyase (acetyl-CoA-forming) | (S)-3-Hydroxy-3-methylglutaryl-CoA → [FA0705] CoA 2:0 [Acetyl coenzyme A] + 4 H+, proton + Acetoacetate | chloroplast | 4.1.3.4 | Potri.001G274100 or Potri.009G068600 or Potri.006G036800 or Potri.016G035100 | -
R00927: acetyl-CoA:propanoyl-CoA 2-C-acetyltransferase; | [FA0705] CoA 2:0 [Acetyl coenzyme A] + Propanoyl-CoA ⇌ CoA + 2-Methylacetoacetyl-CoA | chloroplast | 2.3.1.16, 2.3.1.9 | - | -
R04138: 3-methylcrotonoyl-CoA:carbon-dioxide ligase (ADP-forming) | Adenosine 5-triphosphate + Bicarbonate + 3-Methylcrotonyl-CoA → Adenosine 5-diphosphate + Orthophosphate + 3-Methylglutaconyl-CoA | chloroplast | 6.4.1.4 | lcl_NC_053045.1_prot_XP_003607956.1_3720 | -
R02765: methylmalonyl-CoA epimerase | (R)-Methylmalonyl-CoA → (S)-Methylmalonyl-CoA | chloroplast | 5.1.99.1 | Potri.018G056200 | -